# Cardiolipin Biosynthesis CL(18:0/18:1(9Z)/20:3(5Z,8Z,11Z)/20:5(5Z,8Z,11Z,14Z,17Z)) (SMP0084509, PW085527)

Organism: Caenorhabditis elegans
Category: Metabolite Pathway / Metabolic

## Summary
Cardiolipin (CL) is an important component of the inner mitochondrial membrane where it constitutes about 20% of the total lipid composition. It is essential for the optimal function of numerous enzymes that are involved in mitochondrial energy metabolism (Wikipedia). Cardiolipin biosynthesis occurs mainly in the mitochondria, but there also exists an alternative synthesis route for CDP-diacylglycerol that takes place in the endoplasmic reticulum. This second route may supplement this pathway. All membrane-localized enzymes are coloured dark green in the image. First, dihydroxyacetone phosphate (or glycerone phosphate) from glycolysis is used by the cytosolic enzyme glycerol-3-phosphate dehydrogenase [NAD(+)] to synthesize sn-glycerol 3-phosphate. Second, the mitochondrial outer membrane enzyme glycerol-3-phosphate acyltransferase esterifies an acyl-group to the sn-1 position of sn-glycerol 3-phosphate to form 1-acyl-sn-glycerol 3-phosphate (lysophosphatidic acid or LPA). Third, the enzyme 1-acyl-sn-glycerol-3-phosphate acyltransferase converts LPA into phosphatidic acid (PA or 1,2-diacyl-sn-glycerol 3-phosphate) by esterifying an acyl-group to the sn-2 position of the glycerol backbone. PA is then transferred to the inner mitochondrial membrane to continue cardiolipin synthesis. Fourth, magnesium-dependent phosphatidate cytidylyltransferase catalyzes the conversion of PA into CDP-diacylglycerol. Fifth, CDP-diacylglycerol--glycerol-3-phosphate 3-phosphatidyltransferase synthesizes phosphatidylglycerophosphate (PGP). Sixth, phosphatidylglycerophosphatase and protein-tyrosine phosphatase dephosphorylates PGP to form phosphatidylglycerol (PG). Last, cardiolipin synthase catalyzes the synthesis of cardiolipin by transferring a phosphatidyl group from a second CDP-diacylglycerol to PG.

## Reactions
1. NADH + Dihydroxyacetone phosphate + Hydrogen Ion => NAD + Glycerol 3-phosphate; enzyme: Glycerol-3-phosphate dehydrogenase [NAD(+)], cytoplasmic (gpdh-2)
2. Stearoyl-CoA + Glycerol 3-phosphate => Coenzyme A + LPA(18:0/0:0); enzyme: Probable glycerol-3-phosphate acyltransferase, mitochondrial (acl-6)
3. LPA(18:0/0:0) + Oleoyl-CoA => Coenzyme A + PA(18:0/18:1(9Z)); enzyme: Putative 1-acyl-sn-glycerol-3-phosphate acyltransferase acl-1 (acl-1)
4. Transport: PA(18:0/18:1(9Z)) [Mitochondrial Outer Membrane] => PA(18:0/18:1(9Z)) [Mitochondrial Inner Membrane]
5. Cytidine triphosphate + PA(18:0/18:1(9Z)) => CDP-DG(18:0/18:1(9Z)) + Pyrophosphate; enzyme: Phosphatidate cytidylyltransferase (cdgs-1); EC 2.7.7.41
6. CDP-DG(18:0/18:1(9Z)) + Glycerol 3-phosphate => Cytidine monophosphate + PGP(18:0/18:1(9Z)); enzyme: CDP-diacylglycerol--glycerol-3-phosphate 3-phosphatidyltransferase (pgs-1); EC 2.7.8.5
7. Water + PGP(18:0/18:1(9Z)) => PG(18:0/18:1(9Z)) + Phosphate; enzyme: Uncharacterized protein (F13D11.3)
8. PG(18:0/18:1(9Z)) + CDP-DG(20:3(5Z,8Z,11Z)/20:5(5Z,8Z,11Z,14Z,17Z)) => Cytidine monophosphate + CL(18:0/18:1(9Z)/20:3(5Z,8Z,11Z)/20:5(5Z,8Z,11Z,14Z,17Z)); enzyme: Probable cardiolipin synthase (CMP-forming) (crls-1)

## Linked pathways
Glycolysis via Dihydroxyacetone phosphate

## Proteins
Probable glycerol-3-phosphate dehydrogenase 2 (gpdh-2, P34517); Probable cardiolipin synthase (CMP-forming) (crls-1, O01916); Uncharacterized protein (F13D11.3, Q19388); CDP-diacylglycerol--glycerol-3-phosphate 3-phosphatidyltransferase (pgs-1, Q9BL79); Phosphatidate cytidylyltransferase (cdgs-1, P53439); Putative 1-acyl-sn-glycerol-3-phosphate acyltransferase acl-1 (acl-1, Q93841); Probable glycerol-3-phosphate acyltransferase, mitochondrial (acl-6, Q22949)

## Metabolites
CDP-DG(18:0/18:1(9Z)); CDP-DG(20:3(5Z,8Z,11Z)/20:5(5Z,8Z,11Z,14Z,17Z)); CL(18:0/18:1(9Z)/20:3(5Z,8Z,11Z)/20:5(5Z,8Z,11Z,14Z,17Z)); Coenzyme A; Cytidine monophosphate; Cytidine triphosphate; Dihydroxyacetone phosphate; Glycerol 3-phosphate; Hydrogen Ion; LPA(18:0/0:0); NAD; NADH; Oleoyl-CoA; PA(18:0/18:1(9Z)); PG(18:0/18:1(9Z)); PGP(18:0/18:1(9Z)); Phosphate; Pyrophosphate; Stearoyl-CoA; Water

## References
PMID 22409430, PMID 28978773, PMID 26121959, PMID 7906398, PMID 9851916, PMID 24449268